Pathway: Biosynthesis of various plant secondary metabolites - Escherichia coli O18:K1:H7 IHE3034 (ExPEC)
KEGG pathway eih00999
Organism: Escherichia coli O18:K1:H7 IHE3034 (ExPEC) (Prokaryotes > Bacteria > Enterobacteria > Escherichia)
Derived from the reference map by orthology, which does not show that the pathway is active here.
Class: Metabolism > Biosynthesis of other secondary metabolites

## Reactions
  L-Methionine => S-Adenosyl-L-methionine. Orthophosphate + Diphosphate + S-Adenosyl-L-methionine <=> ATP + L-Methionine + H2O (R00177, EC 2.5.1.6). Catalysed by S-adenosylmethionine synthetase: metK (ECOK1_3330).
  cis-beta-D-Glucosyl-2-hydroxycinnamate => cis-2-Hydroxycinnamate. cis-beta-D-Glucosyl-2-hydroxycinnamate + H2O <=> cis-2-Hydroxycinnamate + D-Glucose (R04998, EC 3.2.1.21). Catalysed by beta-glucosidase: bglX (ECOK1_2363).
  3-Dehydroshikimate => 3,5-Dehydroshikimate. 3-Dehydroshikimate + NADP+ <=> 3,5-Dehydroshikimate + NADPH + H+ (R12885, EC 1.1.1.25). Catalysed by shikimate dehydrogenase: aroE (ECOK1_3701).
